One subsystem of Lactobacillus salivarius strain KLF007 (Tjmoutinho/Lactobacillus), a genome-scale metabolic model of Ligilactobacillus salivarius: 18 reactions and 5 genes.
The model file names no subsystems; reactions are grouped by the subsystem or pathway that their identifiers have in BiGG, VMH, KEGG or MetaCyc, so a group may be only a fragment of its pathway.

1. Dodecanoyl-[acyl-carrier protein]:malonyl-CoA C-acyltransferase(decarboxylating, oxoacyl- and enoyl-reducing), EC 1.3.1.9, 2.3.1.86
   NADH + 2 H+ + (2E)-Dodecenoyl-[acp] -> NAD + Dodecanoyl-ACP  (cytosol)
   Genes: 1624__SBML_DOT[SBML_DOT__peg_._897

2. dodecanoyl-[acyl-carrier-protein]:malonyl-[acyl-carrier-protein] C-acyltransferase (decarboxylating), EC 2.3.1.179, 2.3.1.180, 2.3.1.41
   Dodecanoyl-ACP + Malonyl-acyl-carrierprotein- -> CO2 + 3-oxotetradecanoyl-acp + ACP  (cytosol)
   Genes: (1624__SBML_DOT[SBML_DOT__peg_._1239 or 1624__SBML_DOT[SBML_DOT__peg_._907) and 1624__SBML_DOT[SBML_DOT__peg_._903

3. [Acyl-carrier-protein] acetyltransferase
   CoA + H+ + hexadecanoyl-acp <-> Palmitoyl-CoA + ACP  (cytosol)
   Genes: 1624__SBML_DOT[SBML_DOT__peg_._905

4. Malonyl-CoA:[acyl-carrier-protein] S-malonyltransferase, EC 2.3.1.39, 2.3.1.85, 2.3.1.86
   H+ + Malonyl-CoA + ACP <-> CoA + Malonyl-acyl-carrierprotein-  (cytosol)
   Genes: 1624__SBML_DOT[SBML_DOT__peg_._905

5. butyryl-[acyl-carrier protein]:malonyl-[acyl-carrier-protein] C-acyltransferase (decarboxylating), EC 2.3.1.179, 2.3.1.180, 2.3.1.41
   Butyryl-ACP + Malonyl-acyl-carrierprotein- -> CO2 + 3-Oxohexanoyl-[acp] + ACP  (cytosol)
   Genes: (1624__SBML_DOT[SBML_DOT__peg_._1239 or 1624__SBML_DOT[SBML_DOT__peg_._907) and 1624__SBML_DOT[SBML_DOT__peg_._903

6. acetyl-CoA:[acyl-carrier-protein] S-acetyltransferase, EC 2.3.1.179, 2.3.1.180, 2.3.1.38
   Acetyl-CoA + ACP <-> CoA + Acetyl-ACP  (cytosol)
   Genes: (1624__SBML_DOT[SBML_DOT__peg_._1239 or 1624__SBML_DOT[SBML_DOT__peg_._907) and 1624__SBML_DOT[SBML_DOT__peg_._903

7. Acyl-[acyl-carrier-protein]:malonyl-[acyl-carrier-protein] C-acyltransferase (decarboxylating), EC 2.3.1.179, 2.3.1.180, 2.3.1.41
   Malonyl-acyl-carrierprotein- + Acetyl-ACP -> CO2 + Acetoacetyl-ACP + ACP  (cytosol)
   Genes: (1624__SBML_DOT[SBML_DOT__peg_._1239 or 1624__SBML_DOT[SBML_DOT__peg_._907) and 1624__SBML_DOT[SBML_DOT__peg_._903

8. hexanoyl-[acyl-carrier protein]:malonyl-[acyl-carrier-protein] C-acyltransferase (decarboxylating), EC 2.3.1.179, 2.3.1.180, 2.3.1.41
   H+ + Hexanoyl-ACP + Malonyl-acyl-carrierprotein- -> CO2 + 3-oxooctanoyl-acp + ACP  (cytosol)
   Genes: (1624__SBML_DOT[SBML_DOT__peg_._1239 or 1624__SBML_DOT[SBML_DOT__peg_._907) and 1624__SBML_DOT[SBML_DOT__peg_._903

9. Decanoyl-[acyl-carrier protein]:malonyl-[acyl-carrier-protein] C-acyltransferase (decarboxylating), EC 2.3.1.179, 2.3.1.180, 2.3.1.41
   Decanoyl-ACP + Malonyl-acyl-carrierprotein- -> CO2 + 3-oxododecanoyl-acp + ACP  (cytosol)
   Genes: (1624__SBML_DOT[SBML_DOT__peg_._1239 or 1624__SBML_DOT[SBML_DOT__peg_._907) and 1624__SBML_DOT[SBML_DOT__peg_._903

10. Tetradecanoyl-[acyl-carrier protein]:malonyl-[acyl-carrier-protein] C-acyltransferase (decarboxylating), EC 2.3.1.179, 2.3.1.180, 2.3.1.41
   Myristoyl-ACP + Malonyl-acyl-carrierprotein- -> CO2 + 3-oxohexadecanoyl-acp + ACP  (cytosol)
   Genes: (1624__SBML_DOT[SBML_DOT__peg_._1239 or 1624__SBML_DOT[SBML_DOT__peg_._907) and 1624__SBML_DOT[SBML_DOT__peg_._903

11. Octanoyl-[acyl-carrier protein]:malonyl-[acyl-carrier-protein] C-acyltransferase (decarboxylating), EC 2.3.1.179, 2.3.1.180, 2.3.1.41
   Octanoyl-ACP + Malonyl-acyl-carrierprotein- -> CO2 + 3-oxodecanoyl-acp + ACP  (cytosol)
   Genes: (1624__SBML_DOT[SBML_DOT__peg_._1239 or 1624__SBML_DOT[SBML_DOT__peg_._907) and 1624__SBML_DOT[SBML_DOT__peg_._903

12. Decanoyl-[acyl-carrier protein]:malonyl-CoA C-acyltransferase(decarboxylating, oxoacyl- and enoyl-reducing), EC 1.3.1.9, 2.3.1.86
   NADH + 2 H+ + (2E)-Decenoyl-[acp] -> NAD + Decanoyl-ACP  (cytosol)
   Genes: 1624__SBML_DOT[SBML_DOT__peg_._897

13. Butyryl-[acyl-carrier protein]:malonyl-CoA C-acyltransferase(decarboxylating, oxoacyl- and enoyl-reducing), EC 1.3.1.9, 2.3.1.86
   NADH + 2 H+ + But-2-enoyl-[acyl-carrier protein] -> NAD + Butyryl-ACP  (cytosol)
   Genes: 1624__SBML_DOT[SBML_DOT__peg_._897

14. rxn07579, EC 1.3.1.-, 1.3.1.9
   NADH + H+ + (2E)-Octadecenoyl-[acp] <-> NAD + Stearoyl-[acyl-carrier protein]  (cytosol)
   Genes: 1624__SBML_DOT[SBML_DOT__peg_._897

15. Octanoyl-[acyl-carrier protein]:malonyl-CoA C-acyltransferase(decarboxylating, oxoacyl- and enoyl-reducing), EC 1.3.1.9, 2.3.1.86
   NADH + H+ + (2E)-Octenoyl-[acp] -> NAD + Octanoyl-ACP  (cytosol)
   Genes: 1624__SBML_DOT[SBML_DOT__peg_._897

16. Hexadecanoyl-[acyl-carrier protein]:malonyl-CoA C-acyltransferase(decarboxylating, oxoacyl- and enoyl-reducing), EC 1.3.1.9, 2.3.1.86
   NADH + H+ + (2E)-Hexadecenoyl-[acp] -> NAD + hexadecanoyl-acp  (cytosol)
   Genes: 1624__SBML_DOT[SBML_DOT__peg_._897

17. Tetradecanoyl-[acyl-carrier protein]:malonyl-CoA C-acyltransferase(decarboxylating, oxoacyl- and enoyl-reducing), EC 1.3.1.9, 2.3.1.86
   NADH + 2 H+ + (2E)-Tetradecenoyl-[acp] -> NAD + Myristoyl-ACP  (cytosol)
   Genes: 1624__SBML_DOT[SBML_DOT__peg_._897

18. Hexanoyl-[acyl-carrier protein]:malonyl-CoA C-acyltransferase(decarboxylating, oxoacyl- and enoyl-reducing), EC 1.3.1.9, 2.3.1.86
   NADH + H+ + (2E)-Hexenoyl-[acp] -> NAD + Hexanoyl-ACP  (cytosol)
   Genes: 1624__SBML_DOT[SBML_DOT__peg_._897

Genes: 1624__SBML_DOT[SBML_DOT__peg_._1239, 1624__SBML_DOT[SBML_DOT__peg_._907, 1624__SBML_DOT[SBML_DOT__peg_._903, 1624__SBML_DOT[SBML_DOT__peg_._897, 1624__SBML_DOT[SBML_DOT__peg_._905

Subsystem: Fatty acid biosynthesis